Inorganic Ion Transport and Metabolism in an organism or community that the file does not name
Subsystem of 947 (emmaatlls/git_repository_emma), a genome-scale metabolic model of an organism or community that the file does not name. It holds 41 reactions and 33 genes.
The model file names no subsystems; reactions are grouped by the subsystem or pathway that their identifiers have in BiGG, VMH, KEGG or MetaCyc, so a group may be only a fragment of its pathway.

- Arsenate + 2 Reduced glutathione + 2 H+ → Arsenite + Oxidized glutathione + H2O in the cytosol. Arsenate reductase (EC 1.20.4.1), encoded by BCAAOG_00829 or BCAAOG_03477. MetaNetX MNXR96113.
- Co2+ [cytosol] + H+ [periplasm] → Co2+ [periplasm] + H+ [cytosol]. Cobalt (Co+2) transport out via proton antiport (periplasm), encoded by BCAAOG_00859 or BCAAOG_01463. MetaNetX MNXR96820.
- Butanesulfonate + Reduced FMN + O2 → Butanal + FMN C17H19N4O9P + H2O + H+ + Sulfite in the cytosol. FMNH2-dependent monooxygenase (butanesulfonate) (EC 1.14.14.5), no gene assigned. MetaNetX MNXR99491.
- ATP [cytosol] + Fe(III)dicitrate [periplasm] + H2O [cytosol] → ADP [cytosol] + 2 Citrate [cytosol] + Iron (Fe3+) [cytosol] + H+ [cytosol] + Phosphate [cytosol]. Iron transport from ferric-dicitrate via ABC system (periplasm), encoded by BCAAOG_03114 or (BCAAOG_03114 and BCAAOG_03115). MetaNetX MNXR99508.
- Iron (Fe3+) + Fe(III)hydoxamate, unloaded → Fe(III)hydroxamate in the extracellular space. Fe(III) hydroxamate Fe-loading reaction (spontaneaous), spontaneous (no gene). MetaNetX MNXR99520.
- ATP [cytosol] + Fe-enterobactin [periplasm] + H2O [cytosol] → ADP [cytosol] + Fe-enterobactin [cytosol] + H+ [cytosol] + Phosphate [cytosol]. Fe-enterobactin transport via ABC system (periplasm) (EC 3.6.3.34), no gene assigned. MetaNetX MNXR99546.
- Flavin adenine dinucleotide reduced + 2 Fe-enterobactin → 2 Enterochelin + Flavin adenine dinucleotide oxidized + 2 Fe2+ + 2 H+ in the cytosol. Fe-enterobactin reduction (Fe(III)-unloading), no gene assigned. MetaNetX MNXR99543.
- Fe2+ [cytosol] + H+ [periplasm] → Fe2+ [periplasm] + H+ [cytosol]. Iron (Fe+2) transport out via proton antiport (periplasm), encoded by BCAAOG_01463. Rhea 29439, 29440; MetaNetX MNXR99506.
- ATP [cytosol] + Fe2+ [periplasm] + H2O [cytosol] → ADP [cytosol] + Fe2+ [cytosol] + H+ [cytosol] + Phosphate [cytosol]. Iron (II) transport via ABC system (periplasm), encoded by BCAAOG_00447. MetaNetX MNXR99504.
- 4 Fe2+ + 4 H+ + O2 → 4 Iron (Fe3+) + 2 H2O in the periplasm. Ferroxidase (EC 1.16.3.1), encoded by BCAAOG_01259 or BCAAOG_03470. Rhea 11148, 11149; KEGG R00078; MetaNetX MNXR99561.
- Enterochelin [periplasm] + H+ [periplasm] → Enterochelin [extracellular space] + H+ [cytosol]. Enterochelin transport (secretion periplasm), encoded by BCAAOG_00175. MetaNetX MNXR99548.
- Hydrogen sulfide + 2 O2 → 2 H+ + Sulfate in the cytosol. Hydrogen sulfide oxidation, spontaneous (no gene). MetaNetX MNXR100493.
- H+ [periplasm] + Mercury charged 2 [cytosol] → H+ [cytosol] + Mercury charged 2 [periplasm]. Mercury (Hg+2) transport out via proton antiport (periplasm), encoded by BCAAOG_01463. MetaNetX MNXR100624.
- Magnesium [periplasm] → Magnesium [cytosol]. Magnesium (+2) transport in via diffusion, encoded by BCAAOG_01770. Rhea 29827, 29828; MetaNetX MNXR101507.
- ATP [cytosol] + H2O [cytosol] + Molybdate [periplasm] → ADP [cytosol] + H+ [cytosol] + Molybdate [cytosol] + Phosphate [cytosol]. Molybdate transport via ABC system (periplasm) (EC 3.6.3.29), encoded by BCAAOG_01915. Rhea 22020, 22021; MetaNetX MNXR101689.
- 2 H+ [periplasm] + Sodium [cytosol] → 2 H+ [cytosol] + Sodium [periplasm]. Sodium proton antiporter (H:NA is 2) (periplasm), encoded by BCAAOG_01577. Rhea 29251, 29252; MetaNetX MNXR101915.
- H+ [periplasm] + Sodium [cytosol] → H+ [cytosol] + Sodium [periplasm]. Sodium transport out via proton antiport (cytoplasm to periplasm), encoded by BCAAOG_00883 or BCAAOG_02355. Rhea 29419, 29420; MetaNetX MNXR101803.
- Ammonium [periplasm] ⇌ Ammonium [cytosol]. Ammonia reversible transport (periplasm), encoded by BCAAOG_01776 (can also be spontaneous). Rhea 28747, 28748; MetaNetX MNXR101950.
- O2 [periplasm] ⇌ O2 [cytosol]. O2 transport via diffusion (periplasm), spontaneous (no gene). MetaNetX MNXR102090.
- H+ [periplasm] + Phosphate [periplasm] → H+ [cytosol] + Phosphate [cytosol]. Phosphate reversible transport via symport (periplasm), encoded by BCAAOG_00151. Rhea 29939, 29940; MetaNetX MNXR102872.
- ATP [cytosol] + H2O [cytosol] + Phosphate [periplasm] → ADP [cytosol] + H+ [cytosol] + 2 Phosphate [cytosol]. Phosphate transport via ABC system (uptake, periplasm) (EC 3.6.3.27), encoded by BCAAOG_02775 or (BCAAOG_02775 and BCAAOG_02778). Rhea 24440, 24441; MetaNetX MNXR102870.
- ATP [cytosol] + H2O [cytosol] + Salmochelin-S4-Fe-III [periplasm] → ADP [cytosol] + H+ [cytosol] + Phosphate [cytosol] + Salmochelin-S4-Fe-III [cytosol]. Salmochelin S4 Fe III transport via ABC system periplasm, no gene assigned. MetaNetX MNXR104256.
- Flavin adenine dinucleotide reduced + 2 Salmochelin-S4-Fe-III → Flavin adenine dinucleotide oxidized + 2 Fe2+ + 4 H+ + 2 Salmochelin-S4 in the cytosol. Salmochelin S4 Fe III reduction Fe III unloading, no gene assigned. MetaNetX MNXR104253.
- H2O + Salmochelin-S4 → Salmochelin-S2 in the periplasm. Salmochelin s4 hydrolase, encoded by BCAAOG_03421. MetaNetX MNXR104259.
- ATP [cytosol] + H2O [cytosol] + Sulfate [periplasm] → ADP [cytosol] + H+ [cytosol] + Phosphate [cytosol] + Sulfate [cytosol]. Sulfate transport via ABC system (periplasm) (EC 3.6.3.25), encoded by BCAAOG_01915 or BCAAOG_02347. Rhea 10192, 10193; MetaNetX MNXR104655.
- ATP [cytosol] + H2O [cytosol] + Thiosulfate [periplasm] → ADP [cytosol] + H+ [cytosol] + Phosphate [cytosol] + Thiosulfate [cytosol]. Thiosulfate transport via ABC system (periplasm) (EC 3.6.3.25), encoded by BCAAOG_01915 or BCAAOG_02347. Rhea 29871, 29872; MetaNetX MNXR104964.
- Cadmium [cytosol] + H+ [periplasm] → Cadmium [periplasm] + H+ [cytosol]. Cadmium (Cd+2) transport out via proton antiport (periplasm), encoded by BCAAOG_00859 or BCAAOG_01463. Rhea 28739, 28740; MetaNetX MNXR96497.
- Cadmium [periplasm] → Cadmium [cytosol]. Cadmium (+2) transport in via permease (no H+), no gene assigned. Rhea 28707, 28708; MetaNetX MNXR96499.
- ATP [cytosol] + H2O [cytosol] + Potassium [periplasm] → ADP [cytosol] + H+ [cytosol] + Potassium [cytosol] + Phosphate [cytosol]. Potassium ABC transporter (periplasm) (EC 3.6.3.10, 3.6.3.12), encoded by (BCAAOG_01230 and BCAAOG_01231) or (BCAAOG_01230 and BCAAOG_01233) or (BCAAOG_01229 and BCAAOG_01230 and BCAAOG_01231). Rhea 16777, 16778; MetaNetX MNXR100657.
- H+ [periplasm] + Potassium [cytosol] → H+ [cytosol] + Potassium [periplasm]. Potassium transport out via proton antiport (periplasm), encoded by BCAAOG_01748 or BCAAOG_02355 or BCAAOG_02904 or BCAAOG_03185. Rhea 29467, 29468; MetaNetX MNXR100939.
- H+ [periplasm] + Potassium [periplasm] → H+ [cytosol] + Potassium [cytosol]. Potassium transport in via proton symport (periplasm), encoded by BCAAOG_00254 or BCAAOG_03492. Rhea 28490, 28491; MetaNetX MNXR100951.
- H+ [periplasm] + Manganese [cytosol] → H+ [cytosol] + Manganese [periplasm]. Manganese (Mn+2) transport out via proton antiport (periplasm), encoded by BCAAOG_00859 or BCAAOG_01463. MetaNetX MNXR101669.
- ATP [cytosol] + H2O [cytosol] + Manganese [periplasm] → ADP [cytosol] + H+ [cytosol] + Manganese [cytosol] + Phosphate [cytosol]. Manganese Mn2 transport via ABC system periplasm (EC 3.6.3.35), encoded by BCAAOG_02414. Rhea 17365, 17366; MetaNetX MNXR101680.
- H+ [periplasm] + Nickel [cytosol] → H+ [cytosol] + Nickel [periplasm]. Nickle (Ni+2) transport out via proton antiport (periplasm), encoded by BCAAOG_00859 or BCAAOG_01463. MetaNetX MNXR101956.
- Nickel [periplasm] → Nickel [cytosol]. Nickel (+2) transport in via permease (no H+), no gene assigned. Rhea 29831, 29832; MetaNetX MNXR101958.
- ATP [cytosol] + H2O [cytosol] + Zinc [cytosol] → ADP [cytosol] + H+ [cytosol] + Phosphate [cytosol] + Zinc [periplasm]. Zinc (Zn+2) ABC transporter, efflux (periplasm) (EC 3.6.3.5), encoded by BCAAOG_01810. Rhea 20621, 20622; MetaNetX MNXR105277.
- ATP [cytosol] + H2O [cytosol] + Zinc [periplasm] → ADP [cytosol] + H+ [cytosol] + Phosphate [cytosol] + Zinc [cytosol]. Zinc (Zn+2) transport via ABC system (periplasm) (EC 3.6.3.5), encoded by BCAAOG_02414 or BCAAOG_03220. Rhea 29795, 29796; MetaNetX MNXR105281.
- H+ [periplasm] + Zinc [cytosol] → H+ [cytosol] + Zinc [periplasm]. Zinc (Zn+2) transport out via proton antiport (periplasm), encoded by BCAAOG_00859 or BCAAOG_01463. Rhea 28839, 28840; MetaNetX MNXR105278.
Boundary reactions, periplasm, leaves the system: Salmochelin-S2.
Boundary reactions, extracellular space, both ways: Selenite; Selenate.